Metabolic pathways - Sphingopyxis indica (part 6 of 7)
KEGG pathway sina01100
Organism: Sphingopyxis indica (Prokaryotes > Bacteria > Alphaproteobacteria > Sphingopyxis)
The steps and any description are KEGG's general ones. This genome's genes are matched to them by orthology.
Only part of this genome's gene assignments is listed here.

[Further reactions]
- 3',5'-Cyclic AMP <=> AMP. 3',5'-Cyclic AMP + H2O <=> AMP (R00191, EC 3.1.4.53). Catalysed by 3',5'-cyclic-AMP phosphodiesterase: KNJ79_14210.
- dATP <=> dADP. dATP + Pyruvate <=> dADP + Phosphoenolpyruvate (R01138, EC 2.7.1.40). Catalysed by pyruvate kinase: pyk.
- dADP <=> dAMP. ATP + dAMP <=> ADP + dADP (R01547, EC 2.7.4.3). Catalysed by adenylate kinase: KNJ79_21680.
- dAMP <=> Deoxyadenosine. dAMP + H2O <=> Deoxyadenosine + Orthophosphate (R02088, EC 3.1.3.5, 3.1.3.89). Catalysed by 5'/3'-nucleotidase: surE; 5'-nucleotidase: KNJ79_04975.
- Methanethiol <=> Dimethyl sulfide. S-Adenosyl-L-methionine + Methanethiol <=> S-Adenosyl-L-homocysteine + Dimethyl sulfide (R11546, EC 2.1.1.334). Catalysed by methanethiol S-methyltransferase: KNJ79_08895.
- L-Methionine <=> Methanethiol. L-Methionine + H2O <=> Methanethiol + Ammonia + 2-Oxobutanoate (R00654, EC 4.4.1.11). Catalysed by methionine-gamma-lyase: KNJ79_13425.
- L-Methionine <=> L-Methionine S-oxide. L-Methionine + Thioredoxin disulfide + H2O <=> L-Methionine S-oxide + Thioredoxin (R02025, EC 1.8.4.14). Catalysed by L-methionine (R)-S-oxide reductase: KNJ79_16765.
- Cob(I)yrinate a,c diamide <=> Adenosyl cobyrinate a,c diamide. Cob(I)yrinate a,c diamide + ATP <=> Adenosyl cobyrinate a,c diamide + Triphosphate (R05220, EC 2.5.1.17). Catalysed by cob(I)alamin adenosyltransferase: KNJ79_01300.
- 1-(5'-Phosphoribosyl)-5-amino-4-imidazolecarboxamide <=> 5-Amino-4-imidazolecarboxyamide. 1-(5'-Phosphoribosyl)-5-amino-4-imidazolecarboxamide + Diphosphate <=> 5-Amino-4-imidazolecarboxyamide + 5-Phospho-alpha-D-ribose 1-diphosphate (R04378, EC 2.4.2.7). Catalysed by adenine phosphoribosyltransferase: KNJ79_10365.
- Hypoxanthine <=> Adenine. Adenine + H2O <=> Hypoxanthine + Ammonia (R01244, EC 3.5.4.2). Catalysed by adenine deaminase: KNJ79_01550.
- Dimethylallyl diphosphate <=> tRNA containing 6-isopentenyladenosine. Dimethylallyl diphosphate + tRNA adenine <=> Diphosphate + tRNA containing 6-isopentenyladenosine (R01122, EC 2.5.1.75). Catalysed by tRNA dimethylallyltransferase: miaA (KNJ79_07830).
- 3-Methyl-2-oxobutanoic acid <=> L-Valine. L-Valine + H2O + NAD+ <=> 3-Methyl-2-oxobutanoic acid + Ammonia + NADH + H+ (R01434, EC 1.4.1.9). Catalysed by leucine dehydrogenase: KNJ79_12305, KNJ79_16800.
- 3-Methyl-2-oxobutanoic acid <=> [Dihydrolipoyllysine-residue (2-methylpropanoyl)transferase] S-(2-methylpropanoyl)dihydrolipoyllysine. 3-Methyl-2-oxobutanoic acid + Enzyme N6-(lipoyl)lysine <=> [Dihydrolipoyllysine-residue (2-methylpropanoyl)transferase] S-(2-methylpropanoyl)dihydrolipoyllysine + CO2 (R01701, EC 1.2.4.4). Catalysed by 2-oxoisovalerate dehydrogenase E1 component subunit alpha: KNJ79_11315; 2-oxoisovalerate dehydrogenase E1 component subunit beta: KNJ79_11310; 2-oxoisovalerate dehydrogenase E1 component: KNJ79_01810.
- 2-Oxobutanoate <=> 2-(alpha-Hydroxypropyl)thiamine diphosphate. 2-Oxobutanoate + Thiamin diphosphate <=> 2-(alpha-Hydroxypropyl)thiamine diphosphate + CO2 (R10996, EC 1.2.4.4). Catalysed by 2-oxoisovalerate dehydrogenase E1 component subunit alpha: KNJ79_11315; 2-oxoisovalerate dehydrogenase E1 component subunit beta: KNJ79_11310; 2-oxoisovalerate dehydrogenase E1 component: KNJ79_01810.
- 2-(alpha-Hydroxypropyl)thiamine diphosphate <=> Enzyme N6-(S-propyldihydrolipoyl)lysine. 2-(alpha-Hydroxypropyl)thiamine diphosphate + Enzyme N6-(lipoyl)lysine <=> Enzyme N6-(S-propyldihydrolipoyl)lysine + Thiamin diphosphate (R10997, EC 1.2.4.4). Catalysed by 2-oxoisovalerate dehydrogenase E1 component subunit alpha: KNJ79_11315; 2-oxoisovalerate dehydrogenase E1 component subunit beta: KNJ79_11310; 2-oxoisovalerate dehydrogenase E1 component: KNJ79_01810.
- (S)-3-Methyl-2-oxopentanoic acid <=> L-Isoleucine. L-Isoleucine + NAD+ + H2O <=> (S)-3-Methyl-2-oxopentanoic acid + Ammonia + NADH + H+ (R02196, EC 1.4.1.9). Catalysed by leucine dehydrogenase: KNJ79_12305, KNJ79_16800.
- (S)-3-Methyl-2-oxopentanoic acid <=> [Dihydrolipoyllysine-residue (2-methylpropanoyl)transferase] S-(2-methylbutanoyl)dihydrolipoyllysine. (S)-3-Methyl-2-oxopentanoic acid + Enzyme N6-(lipoyl)lysine <=> [Dihydrolipoyllysine-residue (2-methylpropanoyl)transferase] S-(2-methylbutanoyl)dihydrolipoyllysine + CO2 (R04225, EC 1.2.4.4). Catalysed by 2-oxoisovalerate dehydrogenase E1 component subunit alpha: KNJ79_11315; 2-oxoisovalerate dehydrogenase E1 component subunit beta: KNJ79_11310; 2-oxoisovalerate dehydrogenase E1 component: KNJ79_01810.
- (S)-2-Methylbutanoyl-CoA <=> [Dihydrolipoyllysine-residue (2-methylpropanoyl)transferase] S-(2-methylbutanoyl)dihydrolipoyllysine. (S)-2-Methylbutanoyl-CoA + Enzyme N6-(dihydrolipoyl)lysine <=> CoA + [Dihydrolipoyllysine-residue (2-methylpropanoyl)transferase] S-(2-methylbutanoyl)dihydrolipoyllysine (R03174, EC 2.3.1.168). Catalysed by 2-oxoisovalerate dehydrogenase E2 component (dihydrolipoyl transacylase): KNJ79_11305.
- alpha-D-Glucose <=> D-Fructose (R00878, EC 5.3.1.5). Catalysed by xylose isomerase: xylA (KNJ79_04130).
- D-Fructose <=> D-Fructose 6-phosphate. ATP + D-Fructose <=> ADP + D-Fructose 6-phosphate (R00760, EC 2.7.1.4). Catalysed by fructokinase: KNJ79_01875.
- D-Fructose 1-phosphate <=> Glycerone phosphate. D-Fructose 1-phosphate <=> Glycerone phosphate + D-Glyceraldehyde (R02568, EC 4.1.2.13). Catalysed by fructose-bisphosphate aldolase, class I: KNJ79_11255.
- D-Mannose <=> D-Mannose 6-phosphate. Protein N(pi)-phospho-L-histidine + D-Mannose <=> Protein histidine + D-Mannose 6-phosphate (R02630, EC 2.7.1.191). Catalysed by mannose PTS system EIIA component: KNJ79_17070.
- alpha-D-Glucose <=> beta-D-Glucose (R01602, EC 5.1.3.3). Catalysed by aldose 1-epimerase: KNJ79_17410.
- beta-D-Glucose <=> beta-D-Glucose 6-phosphate. ATP + beta-D-Glucose <=> ADP + beta-D-Glucose 6-phosphate (R01600, EC 2.7.1.2). Catalysed by glucokinase: glk, KNJ79_22035.
- CTP <=> CMP. CTP + H2O <=> CMP + Diphosphate (R00515, EC 3.6.1.9, 3.6.1.-). Catalysed by nucleoside triphosphate diphosphatase: mazG; nucleoside triphosphate pyrophosphatase: maf (KNJ79_14005).
- CMP <=> Cytidine. CMP + H2O <=> Cytidine + Orthophosphate (R00511, EC 3.1.3.5). Catalysed by 5'/3'-nucleotidase: surE.
- Cytidine <=> Uridine. Cytidine + H2O <=> Uridine + Ammonia (R01878, EC 3.5.4.5). Catalysed by cytidine deaminase: KNJ79_08645.
- CDP <=> CMP. ATP + CMP <=> ADP + CDP (R00512, EC 2.7.4.25). Catalysed by CMP/dCMP kinase: KNJ79_14455.
- dCTP <=> dUTP. dCTP + H2O <=> dUTP + Ammonia (R02325, EC 3.5.4.13). Catalysed by dCTP deaminase: KNJ79_08640.
- dUDP <=> dUMP. ATP + dUMP <=> ADP + dUDP (R02098, EC 2.7.4.9). Catalysed by dTMP kinase: tmk.
- L-Serine <=> Dehydroalanine. L-Serine <=> Dehydroalanine + H2O (R00590, EC 4.3.1.17). Catalysed by L-serine dehydratase: KNJ79_12750.
- L-Serine <=> 5,10-Methylenetetrahydromethanopterin. L-Serine + 5,6,7,8-Tetrahydromethanopterin <=> 5,10-Methylenetetrahydromethanopterin + Glycine + H2O (R09099, EC 2.1.2.1). Catalysed by glycine hydroxymethyltransferase: KNJ79_11770.
- N-Acetyl-D-glucosamine <=> N-Acetyl-alpha-D-glucosamine 1-phosphate. N-Acetyl-D-glucosamine + ATP <=> N-Acetyl-alpha-D-glucosamine 1-phosphate + ADP (R08968, EC 2.7.1.162, 2.7.1.-). Catalysed by N-acetylmuramate 1-kinase: KNJ79_03830.
- Chitobiose <=> N-Acetyl-D-glucosamine. Chitobiose + H2O <=> 2 N-Acetyl-D-glucosamine (R00022, EC 3.2.1.52). Catalysed by beta-N-acetylhexosaminidase: nagZ (KNJ79_07950); hexosaminidase: KNJ79_13650.
- Uroporphyrinogen I <=> Coproporphyrinogen I. Uroporphyrinogen I <=> Coproporphyrinogen I + 4 CO2 (R04972, EC 4.1.1.37). Catalysed by uroporphyrinogen decarboxylase: hemE.
- Heme <=> Heme O. Heme + H2O + trans,trans-Farnesyl diphosphate <=> Heme O + Diphosphate (R07411, EC 2.5.1.141). Catalysed by heme o synthase: KNJ79_08410.
- Heme O <=> Heme A. Heme O + H2O + 2 Acceptor <=> Heme A + 2 Reduced acceptor (R07412, EC 1.17.99.9). Catalysed by heme a synthase: KNJ79_16700.
- L-Proline <=> Hydroxyproline. L-Proline + 2-Oxoglutarate + Oxygen <=> Hydroxyproline + Succinate + CO2 (R01252, EC 1.14.11.2). Catalysed by prolyl 4-hydroxylase: KNJ79_16810.
- Hydroxyproline <=> L-1-Pyrroline-3-hydroxy-5-carboxylate. Hydroxyproline + NAD+ <=> L-1-Pyrroline-3-hydroxy-5-carboxylate + NADH + H+ (R03291, EC 1.5.1.2). Catalysed by pyrroline-5-carboxylate reductase: proC.
- Hydroxyproline <=> L-1-Pyrroline-3-hydroxy-5-carboxylate. Hydroxyproline + NADP+ <=> L-1-Pyrroline-3-hydroxy-5-carboxylate + NADPH + H+ (R03293, EC 1.5.1.2). Catalysed by pyrroline-5-carboxylate reductase: proC.
- UMP <=> UTP. UTP + H2O <=> UMP + Diphosphate (R00662, EC 3.6.1.9, 3.6.1.-). Catalysed by nucleoside triphosphate diphosphatase: mazG; nucleoside triphosphate pyrophosphatase: maf.
- UMP <=> Uridine. UMP + H2O <=> Uridine + Orthophosphate (R00963, EC 3.1.3.5). Catalysed by 5'/3'-nucleotidase: surE.
- Riboflavin <=> FMN. FMN + H2O <=> Riboflavin + Orthophosphate (R00548, EC 3.1.3.2). Catalysed by 4-phytase / acid phosphatase: KNJ79_15450; acid phosphatase (class A): KNJ79_07040.
- Thiamin diphosphate <=> Thiamin triphosphate. Thiamin diphosphate + ADP <=> Thiamin triphosphate + AMP (R11319, EC 2.7.4.3). Catalysed by adenylate kinase: KNJ79_21680.
- Inositol 1-phosphate <=> myo-Inositol. Inositol 1-phosphate + H2O <=> myo-Inositol + Orthophosphate (R01185, EC 3.1.3.25). Catalysed by myo-inositol-1(or 4)-monophosphatase: KNJ79_11220, KNJ79_15370, KNJ79_16185.
- myo-Inositol <=> 2,4,6/3,5-Pentahydroxycyclohexanone. myo-Inositol + NAD+ <=> 2,4,6/3,5-Pentahydroxycyclohexanone + NADH + H+ (R01183, EC 1.1.1.18). Catalysed by myo-inositol 2-dehydrogenase / D-chiro-inositol 1-dehydrogenase: iolG (KNJ79_15425).
- 2,4,6/3,5-Pentahydroxycyclohexanone <=> 3D-3,5/4-Trihydroxycyclohexane-1,2-dione. 2,4,6/3,5-Pentahydroxycyclohexanone <=> 3D-3,5/4-Trihydroxycyclohexane-1,2-dione + H2O (R02782, EC 4.2.1.44). Catalysed by inosose dehydratase: iolE (KNJ79_15405).
- 3D-3,5/4-Trihydroxycyclohexane-1,2-dione <=> 5-Deoxy-D-glucuronate. 3D-3,5/4-Trihydroxycyclohexane-1,2-dione + H2O <=> 5-Deoxy-D-glucuronate (R08603, EC 3.7.1.22). Catalysed by 3D-(3,5/4)-trihydroxycyclohexane-1,2-dione acylhydrolase (decyclizing): iolD (KNJ79_15410).
- 5-Deoxy-D-glucuronate <=> 2-Deoxy-5-keto-D-gluconic acid (R08503, EC 5.3.1.30). Catalysed by 5-deoxy-glucuronate isomerase: iolB (KNJ79_15400).
- Menaquinone <=> Menaquinol. Menaquinone + H+ + NADH <=> Menaquinol + NAD+ (R02964, EC 1.6.5.2). Catalysed by NAD(P)H dehydrogenase (quinone): wrbA (KNJ79_16865), wrbA (KNJ79_21185).
- 3,4-Dihydroxybenzoate <=> 4-Carboxy-2-hydroxymuconate semialdehyde. 3,4-Dihydroxybenzoate + Oxygen <=> 4-Carboxy-2-hydroxymuconate semialdehyde (R01632, EC 1.13.11.8). Catalysed by protocatechuate 4,5-dioxygenase, alpha chain: ligA (KNJ79_13855); protocatechuate 4,5-dioxygenase, beta chain: KNJ79_13850.
- 4-Hydroxybenzoate <=> 3,4-Dihydroxybenzoate. 4-Hydroxybenzoate + Oxygen + NADPH + H+ <=> 3,4-Dihydroxybenzoate + NADP+ + H2O (R01298, EC 1.14.13.2). Catalysed by p-hydroxybenzoate 3-monooxygenase: pobA (KNJ79_13890).
- 2-Polyprenyl-6-methoxy-1,4-benzoquinone <=> 2-Polyprenyl-3-methyl-6-methoxy-1,4-benzoquinone. 2-Polyprenyl-6-methoxy-1,4-benzoquinone + S-Adenosyl-L-methionine <=> 2-Polyprenyl-3-methyl-6-methoxy-1,4-benzoquinone + S-Adenosyl-L-homocysteine (R08774). Catalysed by demethylmenaquinone methyltransferase / 2-methoxy-6-polyprenyl-1,4-benzoquinol methylase: KNJ79_18615.
- 2-Polyprenyl-3-methyl-6-methoxy-1,4-benzoquinone <=> 2-Polyprenyl-3-methyl-5-hydroxy-6-methoxy-1,4-benzoquinone. 2-Polyprenyl-3-methyl-6-methoxy-1,4-benzoquinone + Reduced acceptor + Oxygen <=> 2-Polyprenyl-3-methyl-5-hydroxy-6-methoxy-1,4-benzoquinone + Acceptor + H2O (R08775, EC 1.14.13.-). Catalysed by 3-demethoxyubiquinol 3-hydroxylase: KNJ79_16165.
- Links Ubiquinol and Ubiquinone. 2 Ubiquinol + Oxygen + 4 H+ <=> 2 Ubiquinone + 2 H2O + 4 H+ (R11325, EC 7.1.1.7). Catalysed by cytochrome bd ubiquinol oxidase subunit I: KNJ79_17325; cytochrome bd ubiquinol oxidase subunit II: KNJ79_17330.
- Links Ubiquinol and Ubiquinone. 2 Ubiquinol + Oxygen + 8 H+ <=> 2 Ubiquinone + 2 H2O + 8 H+ (R11335, EC 7.1.1.3). Catalysed by cytochrome o ubiquinol oxidase subunit II: cyoA (KNJ79_06695); cytochrome o ubiquinol oxidase subunit I: cyoB (KNJ79_06690).
- Carboxynorspermidine <=> Norspermidine. Carboxynorspermidine <=> Norspermidine + CO2 (R09082, EC 4.1.1.96). Catalysed by carboxynorspermidine decarboxylase: KNJ79_08305.
- meso-2,6-Diaminoheptanedioate <=> UDP-N-acetylmuramoyl-L-alanyl-gamma-D-glutamyl-meso-2,6-diaminopimelate. ATP + UDP-N-acetylmuramoyl-L-alanyl-D-glutamate + meso-2,6-Diaminoheptanedioate <=> ADP + Orthophosphate + UDP-N-acetylmuramoyl-L-alanyl-gamma-D-glutamyl-meso-2,6-diaminopimelate (R02788, EC 6.3.2.13). Catalysed by UDP-N-acetylmuramoyl-L-alanyl-D-glutamate--2,6-diaminopimelate ligase: KNJ79_06015.
- UDP-N-acetylmuramoyl-L-alanyl-gamma-D-glutamyl-meso-2,6-diaminopimelate <=> UDP-N-acetylmuramoyl-L-alanyl-D-glutamyl-6-carboxy-L-lysyl-D-alanyl-D-alanine. ATP + UDP-N-acetylmuramoyl-L-alanyl-gamma-D-glutamyl-meso-2,6-diaminopimelate + D-Alanyl-D-alanine <=> ADP + Orthophosphate + UDP-N-acetylmuramoyl-L-alanyl-D-glutamyl-6-carboxy-L-lysyl-D-alanyl-D-alanine (R04617, EC 6.3.2.10). Catalysed by UDP-N-acetylmuramoyl-tripeptide--D-alanyl-D-alanine ligase: KNJ79_06020.
- UDP-N-acetylmuramoyl-L-alanyl-D-glutamyl-6-carboxy-L-lysyl-D-alanyl-D-alanine <=> Undecaprenyl-diphospho-N-acetylmuramoyl-L-alanyl-D-glutamyl-meso-2,6-diaminopimeloyl-D-alanyl-D-alanine. UDP-N-acetylmuramoyl-L-alanyl-D-glutamyl-6-carboxy-L-lysyl-D-alanyl-D-alanine + di-trans,poly-cis-Undecaprenyl phosphate <=> UMP + Undecaprenyl-diphospho-N-acetylmuramoyl-L-alanyl-D-glutamyl-meso-2,6-diaminopimeloyl-D-alanyl-D-alanine (R05630, EC 2.7.8.13). Catalysed by phospho-N-acetylmuramoyl-pentapeptide-transferase: mraY (KNJ79_06025).
- Undecaprenyl-diphospho-N-acetylmuramoyl-L-alanyl-D-glutamyl-meso-2,6-diaminopimeloyl-D-alanyl-D-alanine <=> Undecaprenyl-diphospho-N-acetylmuramoyl-(N-acetylglucosamine)-L-alanyl-D-glutamyl-meso-2,6-diaminopimeloyl-D-alanyl-D-alanine. Undecaprenyl-diphospho-N-acetylmuramoyl-L-alanyl-D-glutamyl-meso-2,6-diaminopimeloyl-D-alanyl-D-alanine + UDP-N-acetyl-alpha-D-glucosamine <=> Undecaprenyl-diphospho-N-acetylmuramoyl-(N-acetylglucosamine)-L-alanyl-D-glutamyl-meso-2,6-diaminopimeloyl-D-alanyl-D-alanine + UDP (R05032, EC 2.4.1.227). Catalysed by UDP-N-acetylglucosamine--N-acetylmuramyl-(pentapeptide) pyrophosphoryl-undecaprenol N-acetylglucosamine transferase: murG (KNJ79_06040).
- UDP-glucose <=> D-Glucose 1-phosphate. UDP-glucose + H2O <=> UMP + D-Glucose 1-phosphate (R00287, EC 3.6.1.9). Catalysed by nucleoside triphosphate diphosphatase: mazG.
- Sucrose <=> D-Glucose + D-Fructose. Sucrose + H2O <=> D-Fructose + D-Glucose (R00801, EC 3.2.1.20). Catalysed by alpha-glucosidase: KNJ79_01920, KNJ79_01925, KNJ79_12105.
- UDP-glucose <=> alpha,alpha'-Trehalose 6-phosphate. UDP-glucose + alpha-D-Glucose 6-phosphate <=> UDP + alpha,alpha'-Trehalose 6-phosphate (R02737, EC 2.4.1.15). Catalysed by trehalose 6-phosphate synthase: KNJ79_08280.
- alpha,alpha'-Trehalose 6-phosphate <=> alpha,alpha-Trehalose. alpha,alpha'-Trehalose 6-phosphate + H2O <=> alpha,alpha-Trehalose + Orthophosphate (R02778, EC 3.1.3.12). Catalysed by trehalose 6-phosphate phosphatase: otsB (KNJ79_08290).
- Cellobiose <=> D-Glucose. Cellobiose + H2O <=> 2 D-Glucose (R00306, EC 3.2.1.21). Catalysed by beta-glucosidase: KNJ79_04100, bglX, KNJ79_07020, KNJ79_12120, KNJ79_12230; beta-glucosidase: KNJ79_06800.
- Cellulose <=> Cellodextrin. Cellulose + H2O <=> Cellulose + Cellodextrin (R11307, EC 3.2.1.4). Catalysed by endoglucanase: KNJ79_12115, KNJ79_12290.
- Cellodextrin <=> Cellobiose. Cellodextrin + (n-2) H2O <=> (n-2) D-Glucose + Cellobiose (R02887, EC 3.2.1.21). Catalysed by beta-glucosidase: KNJ79_04100, bglX, KNJ79_07020, KNJ79_12120, KNJ79_12230; beta-glucosidase: KNJ79_06800.
- Cellodextrin <=> Cellobiose (R11308, EC 3.2.1.4). Catalysed by endoglucanase: KNJ79_12115, KNJ79_12290.
- beta-D-Glucoside <=> D-Glucose. beta-D-Glucoside + H2O <=> D-Glucose + ROH (R03527, EC 3.2.1.21). Catalysed by beta-glucosidase: KNJ79_04100, bglX, KNJ79_07020, KNJ79_12120, KNJ79_12230; beta-glucosidase: KNJ79_06800.
- D-Glucuronolactone <=> D-Glucarate. D-Glucuronolactone + NAD+ + 2 H2O <=> D-Glucarate + NADH + H+ (R02957, EC 1.2.1.3). Catalysed by aldehyde dehydrogenase (NAD+): KNJ79_03860.
- 2,5-Dioxopentanoate <=> 2-Oxoglutarate. 2,5-Dioxopentanoate + NAD+ + H2O <=> 2-Oxoglutarate + NADH + H+ (R11768, EC 1.2.1.-). Catalysed by alpha-ketoglutaric semialdehyde dehydrogenase: KNJ79_12265.
- Indole-3-acetaldehyde <=> Indole-3-acetate. Indole-3-acetaldehyde + NAD+ + H2O <=> Indole-3-acetate + NADH + H+ (R02678, EC 1.2.1.3). Catalysed by aldehyde dehydrogenase (NAD+): KNJ79_03860.
- 3-Oxoadipate <=> 2-Maleylacetate. 3-Oxoadipate + NAD+ <=> 2-Maleylacetate + NADH + H+ (R02988, EC 1.3.1.32). Catalysed by maleylacetate reductase: KNJ79_17970, KNJ79_17980, KNJ79_21075.
- 3-Oxoadipate <=> 2-Maleylacetate. 3-Oxoadipate + NADP+ <=> 2-Maleylacetate + NADPH + H+ (R02989, EC 1.3.1.32). Catalysed by maleylacetate reductase: KNJ79_17970, KNJ79_17980, KNJ79_21075.
- L-Formylkynurenine <=> Formylanthranilate. L-Formylkynurenine + H2O <=> Formylanthranilate + L-Alanine (R03936, EC 3.7.1.3). Catalysed by kynureninase: KNJ79_03735.
- Anthranilate <=> L-Kynurenine. L-Kynurenine + H2O <=> Anthranilate + L-Alanine (R00987, EC 3.7.1.3). Catalysed by kynureninase: KNJ79_03735.
- 3-Hydroxyanthranilate <=> Cinnavalininate. 2 3-Hydroxyanthranilate + 4 Oxygen <=> Cinnavalininate + 2 Superoxide + 2 Hydrogen peroxide + 2 H+ (R02670, EC 1.11.1.21). Catalysed by catalase-peroxidase: katG.
- Nicotinate D-ribonucleotide <=> Deamino-NAD+. Deamino-NAD+ + H2O <=> AMP + Nicotinate D-ribonucleotide (R03004, EC 3.6.1.22, 3.6.1.9). Catalysed by NAD+ diphosphatase: nudC (KNJ79_17625); nucleoside triphosphate diphosphatase: mazG.
- Nicotinate D-ribonucleotide <=> Nicotinate D-ribonucleoside. Nicotinate D-ribonucleotide + H2O <=> Nicotinate D-ribonucleoside + Orthophosphate (R03346, EC 3.1.3.5). Catalysed by 5'/3'-nucleotidase: surE.
- NAD+ <=> NADP+. ATP + NAD+ <=> ADP + NADP+ (R00104, EC 2.7.1.23). Catalysed by NAD+ kinase: KNJ79_05840.
- NAD+ <=> Nicotinamide. NAD+ + Histone N6-acetyl-L-lysine + H2O <=> Nicotinamide + Histone-L-lysine + O-Acetyl-ADP-ribose + H+ (R10633, EC 2.3.1.286). Catalysed by NAD-dependent protein deacetylase/lipoamidase: KNJ79_18955.
- NAD+ <=> Nicotinamide. NAD+ + Protein N6-acetyl-L-lysine + H2O <=> Nicotinamide + Protein lysine + O-Acetyl-ADP-ribose + H+ (R10634, EC 2.3.1.286). Catalysed by NAD-dependent protein deacetylase/lipoamidase: KNJ79_18955.
- NAD+ <=> NADP+. NADPH + NAD+ + H+ <=> NADP+ + NADH + H+ (R13176, EC 7.1.1.1). Catalysed by proton-translocating NAD(P)+ transhydrogenase subunit alpha: KNJ79_10160, KNJ79_10170; proton-translocating NAD(P)+ transhydrogenase subunit beta: KNJ79_10175.
- dGDP <=> dGTP. dGTP + Pyruvate <=> dGDP + Phosphoenolpyruvate (R01858, EC 2.7.1.40). Catalysed by pyruvate kinase: pyk.
- dGDP <=> dGMP. ATP + dGMP <=> ADP + dGDP (R02090, EC 2.7.4.8). Catalysed by guanylate kinase: gmk.
- dCDP <=> dCMP. ATP + dCMP <=> ADP + dCDP (R01665, EC 2.7.4.25). Catalysed by CMP/dCMP kinase: KNJ79_14455.
- 4-Methyl-2-oxopentanoate <=> L-Leucine. L-Leucine + H2O + NAD+ <=> 4-Methyl-2-oxopentanoate + Ammonia + NADH + H+ (R01088, EC 1.4.1.9). Catalysed by leucine dehydrogenase: KNJ79_12305, KNJ79_16800.
- Links Enzyme N6-(lipoyl)lysine + 4-Methyl-2-oxopentanoate and [Dihydrolipoyllysine-residue (2-methylpropanoyl)transferase] S-(3-methylbutanoyl)dihydrolipoyllysine. 4-Methyl-2-oxopentanoate + Enzyme N6-(lipoyl)lysine <=> [Dihydrolipoyllysine-residue (2-methylpropanoyl)transferase] S-(3-methylbutanoyl)dihydrolipoyllysine + CO2 (R01702, EC 1.2.4.4). Catalysed by 2-oxoisovalerate dehydrogenase E1 component subunit alpha: KNJ79_11315; 2-oxoisovalerate dehydrogenase E1 component subunit beta: KNJ79_11310; 2-oxoisovalerate dehydrogenase E1 component: KNJ79_01810.
- L-Alanine <=> Pyruvate. L-Alanine + NAD+ + H2O <=> Pyruvate + Ammonia + NADH + H+ (R00396, EC 1.4.1.1). Catalysed by alanine dehydrogenase: ald (KNJ79_03200).
- L-Alanine <=> D-Alanine (R00401, EC 5.1.1.1). Catalysed by alanine racemase: alr (KNJ79_09740).
- Indole <=> L-Tryptophan. L-Serine + Indole <=> L-Tryptophan + H2O (R00674, EC 4.2.1.20). Catalysed by tryptophan synthase alpha chain: trpA; tryptophan synthase beta chain: trpB.
- Pyridoxal phosphate <=> Pyridoxamine phosphate. Pyridoxamine phosphate + H2O + Oxygen <=> Pyridoxal phosphate + Ammonia + Hydrogen peroxide (R00277, EC 1.4.3.5). Catalysed by pyridoxamine 5'-phosphate oxidase: pdxH.
- D-Gluconic acid <=> D-Glucono-1,5-lactone. D-Glucono-1,5-lactone + H2O <=> D-Gluconic acid (R01519, EC 3.1.1.17). Catalysed by gluconolactonase: KNJ79_16940.
- 2-Dehydro-3-deoxy-D-gluconate <=> (4S)-4,6-Dihydroxy-2,5-dioxohexanoate. 2-Dehydro-3-deoxy-D-gluconate + NAD+ <=> (4S)-4,6-Dihydroxy-2,5-dioxohexanoate + NADH + H+ (R01542, EC 1.1.1.127). Catalysed by 2-dehydro-3-deoxy-D-gluconate 5-dehydrogenase: kduD (KNJ79_12420).
- O-Phospho-L-serine <=> L-Cysteine. O-Phospho-L-serine + Hydrogen sulfide <=> L-Cysteine + Orthophosphate (R07274, EC 2.5.1.47). Catalysed by cysteine synthase: KNJ79_05980, cysK.
- Tryptamine <=> Indole-3-acetaldehyde. Tryptamine + H2O + Oxygen <=> Indole-3-acetaldehyde + Ammonia + Hydrogen peroxide (R02173, EC 1.4.3.4). Catalysed by monoamine oxidase: KNJ79_12495.
- Thymidine <=> dTMP. ATP + Thymidine <=> ADP + dTMP (R01567, EC 2.7.1.21). Catalysed by thymidine kinase: KNJ79_03480.
- dTTP <=> dTMP. dTTP + H2O <=> dTMP + Diphosphate (R11323, EC 3.6.1.9, 3.6.1.-). Catalysed by nucleoside triphosphate diphosphatase: mazG; nucleoside triphosphate pyrophosphatase: maf.
- Thymidine <=> dTMP. dTMP + H2O <=> Thymidine + Orthophosphate (R01569, EC 3.1.3.5, 3.1.3.89). Catalysed by 5'/3'-nucleotidase: surE; 5'-nucleotidase: KNJ79_04975.
- 7,8-Diaminononanoate <=> 8-Amino-7-(carboxyamino)nonanoate. 7,8-Diaminononanoate + CO2 <=> 8-Amino-7-(carboxyamino)nonanoate (R12933, EC 6.3.3.3). Catalysed by dethiobiotin synthetase: bioD.
- 3-Hydroxypimeloyl-CoA <=> 3-Oxopimeloyl-CoA. 3-Hydroxypimeloyl-CoA + NAD+ <=> 3-Oxopimeloyl-CoA + NADH + H+ (R05305, EC 1.1.1.35). Catalysed by 3-hydroxyacyl-CoA dehydrogenase: KNJ79_01395.
- Biotin <=> Biotinyl-5'-AMP. ATP + Biotin <=> Diphosphate + Biotinyl-5'-AMP (R01074, EC 6.3.4.15). Catalysed by BirA family transcriptional regulator, biotin operon repressor / biotin---[acetyl-CoA-carboxylase] ligase: KNJ79_11125.
- Biotinyl-5'-AMP <=> Holo-[carboxylase]. Biotinyl-5'-AMP + Apo-[carboxylase] <=> AMP + Holo-[carboxylase] (R05145, EC 6.3.4.15). Catalysed by BirA family transcriptional regulator, biotin operon repressor / biotin---[acetyl-CoA-carboxylase] ligase: KNJ79_11125.
- HCO3- <=> CO2. HCO3- + H+ <=> CO2 + H2O (R10092, EC 4.2.1.1). Catalysed by carbonic anhydrase: KNJ79_11000.
- Maltose <=> D-Glucose. Maltose + H2O <=> 2 D-Glucose (R00028, EC 3.2.1.20). Catalysed by alpha-glucosidase: KNJ79_01920, KNJ79_01925, KNJ79_12105.
- Tetrahydrobiopterin <=> 4a-Hydroxytetrahydrobiopterin. L-Phenylalanine + Tetrahydrobiopterin + Oxygen <=> L-Tyrosine + 4a-Hydroxytetrahydrobiopterin (R07211, EC 1.14.16.1). Catalysed by phenylalanine-4-hydroxylase: KNJ79_03595.
- 4a-Hydroxytetrahydrobiopterin <=> Dihydrobiopterin. 4a-Hydroxytetrahydrobiopterin <=> Dihydrobiopterin + H2O (R04734, EC 4.2.1.96). Catalysed by 4a-hydroxytetrahydrobiopterin dehydratase: KNJ79_06185.
- Tetrahydrobiopterin <=> 7,8-Dihydrobiopterin. Tetrahydrobiopterin + NADP+ <=> 7,8-Dihydrobiopterin + NADPH + H+ (R11765, EC 1.5.1.3). Catalysed by dihydrofolate reductase: KNJ79_20505.
- Naringenin <=> Naringenin 7-O-beta-D-glucoside. Naringenin 7-O-beta-D-glucoside + H2O <=> Naringenin + beta-D-Glucose (R13081, EC 3.2.1.21). Catalysed by beta-glucosidase: KNJ79_04100, bglX, KNJ79_07020, KNJ79_12120, KNJ79_12230; beta-glucosidase: KNJ79_06800.
- Tyramine <=> 4-Hydroxyphenylacetaldehyde. Tyramine + H2O + Oxygen <=> 4-Hydroxyphenylacetaldehyde + Ammonia + Hydrogen peroxide (R02382, EC 1.4.3.4). Catalysed by monoamine oxidase: KNJ79_12495.
- Ectoine <=> 5-Hydroxyectoine. Ectoine + 2-Oxoglutarate + Oxygen <=> 5-Hydroxyectoine + Succinate + CO2 (R08050, EC 1.14.11.55). Catalysed by ectoine hydroxylase: thpD (KNJ79_07380).
- (S)-4-Hydroxymandelonitrile <=> Dhurrin. Dhurrin + H2O <=> (S)-4-Hydroxymandelonitrile + beta-D-Glucose (R10035, EC 3.2.1.21). Catalysed by beta-glucosidase: KNJ79_04100, bglX, KNJ79_07020, KNJ79_12120, KNJ79_12230; beta-glucosidase: KNJ79_06800.
- 2-Hydroxy-5-carboxymethylmuconate semialdehyde <=> 5-Carboxymethyl-2-hydroxymuconate. 2-Hydroxy-5-carboxymethylmuconate semialdehyde + NADP+ + H2O <=> 5-Carboxymethyl-2-hydroxymuconate + NADPH + H+ (R04419, EC 1.1.1.312). Catalysed by 2-hydroxy-4-carboxymuconate semialdehyde hemiacetal dehydrogenase: KNJ79_13845.
- S-(Hydroxymethyl)glutathione <=> S-Formylglutathione. S-(Hydroxymethyl)glutathione + NAD+ <=> S-Formylglutathione + NADH + H+ (R06983, EC 1.1.1.284). Catalysed by S-(hydroxymethyl)glutathione dehydrogenase / alcohol dehydrogenase: KNJ79_01370, KNJ79_12730.
- S-Formylglutathione <=> Formate. S-Formylglutathione + H2O <=> Formate + Glutathione (R00527, EC 3.1.2.12). Catalysed by S-formylglutathione hydrolase: fghA (KNJ79_12705).
- Molybdoenzyme molybdenum cofactor <=> Guanylyl molybdenum cofactor. Molybdoenzyme molybdenum cofactor + GTP <=> Guanylyl molybdenum cofactor + Diphosphate (R11581, EC 2.7.7.77). Catalysed by molybdenum cofactor guanylyltransferase: KNJ79_01010.
- Molybdoenzyme molybdenum cofactor <=> Cytidylyl molybdenum cofactor. Molybdoenzyme molybdenum cofactor + CTP <=> Cytidylyl molybdenum cofactor + Diphosphate (R11582, EC 2.7.7.76). Catalysed by molybdenum cofactor cytidylyltransferase: KNJ79_02780.
- Dopamine <=> 3,4-Dihydroxyphenylacetaldehyde. Dopamine + H2O + Oxygen <=> 3,4-Dihydroxyphenylacetaldehyde + Ammonia + Hydrogen peroxide (R04300, EC 1.4.3.4). Catalysed by monoamine oxidase: KNJ79_12495.
- 3-Methoxytyramine <=> 3-Methoxy-4-hydroxyphenylacetaldehyde. 3-Methoxytyramine + H2O + Oxygen <=> 3-Methoxy-4-hydroxyphenylacetaldehyde + Hydrogen peroxide + Ammonia (R04890, EC 1.4.3.4). Catalysed by monoamine oxidase: KNJ79_12495.
- 5-Oxoproline <=> L-Glutamate. ATP + 5-Oxoproline + 2 H2O <=> ADP + Orthophosphate + L-Glutamate (R00251, EC 3.5.2.9). Catalysed by 5-oxoprolinase (ATP-hydrolysing): KNJ79_13535.
- Propanoate <=> Propanoyl-CoA. ATP + Propanoate + CoA <=> ADP + Orthophosphate + Propanoyl-CoA (R00920, EC 6.2.1.13). Catalysed by acetate---CoA ligase (ADP-forming): KNJ79_13910.
- Propanoate <=> Propanoyl-CoA. ATP + Propanoate + CoA <=> AMP + Diphosphate + Propanoyl-CoA (R00925, EC 6.2.1.1). Catalysed by acetyl-CoA synthetase: acs.
- Propanoate <=> Propanoyl phosphate. ATP + Propanoate <=> ADP + Propanoyl phosphate (R01353, EC 2.7.2.1). Catalysed by acetate kinase: KNJ79_09145.
- myo-Inositol 4-phosphate <=> myo-Inositol. myo-Inositol 4-phosphate + H2O <=> myo-Inositol + Orthophosphate (R01186, EC 3.1.3.25). Catalysed by myo-inositol-1(or 4)-monophosphatase: KNJ79_11220, KNJ79_15370, KNJ79_16185.
- Agmatine <=> N-Carbamoylputrescine. Agmatine + H2O <=> N-Carbamoylputrescine + Ammonia (R01416, EC 3.5.3.12). Catalysed by agmatine deiminase: KNJ79_11805.
- N-Carbamoylputrescine <=> Putrescine. N-Carbamoylputrescine + H2O <=> Putrescine + CO2 + Ammonia (R01152, EC 3.5.1.53). Catalysed by N-carbamoylputrescine amidase: aguB (KNJ79_11815).
- 4-Aminobutyraldehyde <=> 4-Aminobutanoate. 4-Aminobutyraldehyde + NADP+ + H2O <=> 4-Aminobutanoate + NADPH + H+ (R01986, EC 1.2.1.3). Catalysed by aldehyde dehydrogenase (NAD+): KNJ79_03860.
- 4-Aminobutyraldehyde <=> 4-Aminobutanoate. 4-Aminobutyraldehyde + NAD+ + H2O <=> 4-Aminobutanoate + NADH + H+ (R02549, EC 1.2.1.3). Catalysed by aldehyde dehydrogenase (NAD+): KNJ79_03860.
- Carboxyspermidine <=> Spermidine. Carboxyspermidine <=> Spermidine + CO2 (R09081, EC 4.1.1.96). Catalysed by carboxynorspermidine decarboxylase: KNJ79_08305.
- Agmatine <=> N1-[(S)-3-amino-3-carboxypropyl]agmatine. N1-[(S)-3-amino-3-carboxypropyl]agmatine + NADP+ + H2O <=> Agmatine + L-Aspartate 4-semialdehyde + NADPH + H+ (R13291, EC 1.5.1.55). Catalysed by carboxyaminopropylagmatine dehydrogenase: KNJ79_11905.
- L-Noradrenaline <=> 3,4-Dihydroxymandelaldehyde. L-Noradrenaline + H2O + Oxygen <=> 3,4-Dihydroxymandelaldehyde + Ammonia + Hydrogen peroxide (R02532, EC 1.4.3.4). Catalysed by monoamine oxidase: KNJ79_12495.
- 3,4-Dihydroxymandelaldehyde <=> L-Adrenaline. L-Adrenaline + H2O + Oxygen <=> 3,4-Dihydroxymandelaldehyde + Methylamine + Hydrogen peroxide (R02919, EC 1.4.3.4). Catalysed by monoamine oxidase: KNJ79_12495.
- L-Metanephrine <=> 3-Methoxy-4-hydroxyphenylglycolaldehyde. L-Metanephrine + H2O + Oxygen <=> 3-Methoxy-4-hydroxyphenylglycolaldehyde + Hydrogen peroxide + Methylamine (R04894, EC 1.4.3.4). Catalysed by monoamine oxidase: KNJ79_12495.
- 3,4-Dihydroxymandelaldehyde <=> 3,4-Dihydroxyphenylethyleneglycol. 3,4-Dihydroxyphenylethyleneglycol + NAD+ <=> 3,4-Dihydroxymandelaldehyde + NADH + H+ (R04880, EC 1.1.1.1). Catalysed by S-(hydroxymethyl)glutathione dehydrogenase / alcohol dehydrogenase: KNJ79_01370, KNJ79_12730.
- L-Normetanephrine <=> 3-Methoxy-4-hydroxyphenylglycolaldehyde. L-Normetanephrine + H2O + Oxygen <=> 3-Methoxy-4-hydroxyphenylglycolaldehyde + Ammonia + Hydrogen peroxide (R04893, EC 1.4.3.4). Catalysed by monoamine oxidase: KNJ79_12495.
- N-Methylhydantoin <=> N-Carbamoylsarcosine. ATP + N-Methylhydantoin + 2 H2O <=> ADP + Orthophosphate + N-Carbamoylsarcosine (R03187, EC 3.5.2.14). Catalysed by N-methylhydantoinase A: KNJ79_18315; N-methylhydantoinase B: KNJ79_18320.
- L-Glutamate 5-semialdehyde <=> L-Glutamate. L-Glutamate 5-semialdehyde + NAD+ + H2O <=> L-Glutamate + NADH + H+ (R00245, EC 1.2.1.88). Catalysed by RHH-type transcriptional regulator, proline utilization regulon repressor / proline dehydrogenase / delta 1-pyrroline-5-carboxylate dehydrogenase: putA.
- 3'-Phosphoadenylyl sulfate <=> Adenylyl sulfate. 3'-Phosphoadenylyl sulfate + H2O <=> Adenylyl sulfate + Orthophosphate (R00508, EC 3.1.3.7). Catalysed by 3'(2'), 5'-bisphosphate nucleotidase: KNJ79_10040.
- Parapyruvate <=> Pyruvate. Parapyruvate <=> 2 Pyruvate (R00008, EC 4.1.3.17). Catalysed by 4-hydroxy-4-methyl-2-oxoglutarate aldolase: ligK (KNJ79_13875).
- D-Galactose <=> D-Galactono-1,4-lactone. D-Galactose + NAD+ <=> D-Galactono-1,4-lactone + NADH + H+ (R01094, EC 1.1.1.48). Catalysed by D-galactose 1-dehydrogenase: KNJ79_17385.
- D-Galactose <=> D-Galactono-1,4-lactone. D-Galactose + NADP+ <=> D-Galactono-1,4-lactone + NADPH + H+ (R01097, EC 1.1.1.48). Catalysed by D-galactose 1-dehydrogenase: KNJ79_17385.
- Arabinan <=> L-Arabinose. Arabinan + H2O <=> Arabinan + L-Arabinose (R01762, EC 3.2.1.55). Catalysed by alpha-L-arabinofuranosidase: KNJ79_04115, KNJ79_17380.
- Lactose <=> alpha-D-Glucose + D-Galactose. Lactose + H2O <=> alpha-D-Glucose + D-Galactose (R01678, EC 3.2.1.23). Catalysed by beta-galactosidase: KNJ79_06790, KNJ79_12110.
- sn-Glycerol 3-phosphate <=> Glycerone phosphate. sn-Glycerol 3-phosphate + NAD+ <=> Glycerone phosphate + NADH + H+ (R00842, EC 1.1.1.94). Catalysed by glycerol-3-phosphate dehydrogenase (NAD(P)+): KNJ79_22075.
- sn-Glycerol 3-phosphate <=> Glycerone phosphate. sn-Glycerol 3-phosphate + NADP+ <=> Glycerone phosphate + NADPH + H+ (R00844, EC 1.1.1.94). Catalysed by glycerol-3-phosphate dehydrogenase (NAD(P)+): KNJ79_22075.
- sn-Glycerol 3-phosphate <=> Glycerol. ATP + Glycerol <=> ADP + sn-Glycerol 3-phosphate (R00847, EC 2.7.1.30). Catalysed by glycerol kinase: KNJ79_14945.
- sn-Glycerol 3-phosphate <=> Glycerone phosphate. sn-Glycerol 3-phosphate + FAD <=> Glycerone phosphate + FADH2 (R00848, EC 1.1.5.3). Catalysed by glycerol-3-phosphate dehydrogenase: glpD (KNJ79_04280).
- sn-Glycerol 3-phosphate <=> 1-Acyl-sn-glycerol 3-phosphate. Acyl phosphate + sn-Glycerol 3-phosphate <=> 1-Acyl-sn-glycerol 3-phosphate + Orthophosphate (R12241, EC 2.3.1.275). Catalysed by acyl phosphate:glycerol-3-phosphate acyltransferase: plsY (KNJ79_11860).
- N-Acetyl-D-glucosamine 6-phosphate <=> D-Glucosamine 6-phosphate. N-Acetyl-D-glucosamine 6-phosphate + H2O <=> D-Glucosamine 6-phosphate + Acetate (R02059, EC 3.5.1.25). Catalysed by N-acetylglucosamine-6-phosphate deacetylase: nagA (KNJ79_13630).
